One subsystem of AGORA2 Escherichia coli O121 H19 str MT 2, a genome-scale metabolic model of Escherichia coli O121 H19 str MT 2, version 2.01: 1146 reactions (part 2 of 6).

179. Adenosylcobalamin transport via ABC system, periplasmatic
   Adenosylcobalamin [periplasm] + ATP [cytosol] + Water [cytosol] => Adenosylcobalamin [cytosol] + ADP [cytosol] + proton [cytosol] + hydrogenphosphate [cytosol]

180. Release of B12 by SIMPle Diffusion, periplasmatic
   Adenosylcobalamin [cytosol] => Adenosylcobalamin [periplasm]

181. 2-Oxoglutarate diffusion extracellular to periplasm
   2-Oxoglutarate [extracellular space] <=> 2-Oxoglutarate [periplasm]

182. 2-oxoglutarate reversible transport via symport, periplasmatic
   2-Oxoglutarate [periplasm] + proton [periplasm] <=> 2-Oxoglutarate [cytosol] + proton [cytosol]

183. L-alanyl-L-aspartate diffusion extracellular to periplasm
   L-alanyl-L-aspartate [extracellular space] <=> L-alanyl-L-aspartate [periplasm]

184. L-alanyl-L-aspartate transport via ABC system, periplasmatic
   L-alanyl-L-aspartate [periplasm] + ATP [cytosol] + Water [cytosol] => ADP [cytosol] + L-alanyl-L-aspartate [cytosol] + proton [cytosol] + hydrogenphosphate [cytosol]

185. L-alanyl-L-glutamine diffusion extracellular to periplasm
   L-alanyl-L-glutamine [extracellular space] <=> L-alanyl-L-glutamine [periplasm]

186. L-alanyl-L-glutamine transport via ABC system, periplasmatic
   L-alanyl-L-glutamine [periplasm] + ATP [cytosol] + Water [cytosol] => ADP [cytosol] + L-alanyl-L-glutamine [cytosol] + proton [cytosol] + hydrogenphosphate [cytosol]

187. L-alanyl-L-glutamate diffusion extracellular to periplasm
   L-alanyl-L-glutamate [extracellular space] <=> L-alanyl-L-glutamate [periplasm]

188. L-alanyl-L-glutamate transport via ABC system, periplasmatic
   L-alanyl-L-glutamate [periplasm] + ATP [cytosol] + Water [cytosol] => ADP [cytosol] + L-alanyl-L-glutamate [cytosol] + proton [cytosol] + hydrogenphosphate [cytosol]

189. L-alanylglycine diffusion extracellular to periplasm
   L-alanylglycine [extracellular space] <=> L-alanylglycine [periplasm]

190. L-alanylglycine transport via ABC system, periplasmatic
   L-alanylglycine [periplasm] + ATP [cytosol] + Water [cytosol] => ADP [cytosol] + L-alanylglycine [cytosol] + proton [cytosol] + hydrogenphosphate [cytosol]

191. L-alanyl-L-histidine diffusion extracellular to periplasm
   L-alanyl-L-histidine [extracellular space] <=> L-alanyl-L-histidine [periplasm]

192. L-alanyl-L-histidine transport via ABC system, periplasmatic
   L-alanyl-L-histidine [periplasm] + ATP [cytosol] + Water [cytosol] => ADP [cytosol] + L-alanyl-L-histidine [cytosol] + proton [cytosol] + hydrogenphosphate [cytosol]

193. L-alanyl-L-leucine diffusion extracellular to periplasm
   L-alanyl-L-leucine [extracellular space] <=> L-alanyl-L-leucine [periplasm]

194. L-alanyl-L-leucine transport via ABC system, periplasmatic
   L-alanyl-L-leucine [periplasm] + ATP [cytosol] + Water [cytosol] => ADP [cytosol] + L-alanyl-L-leucine [cytosol] + proton [cytosol] + hydrogenphosphate [cytosol]

195. L-alanyl-L-threonine diffusion extracellular to periplasm
   L-alanyl-L-threonine [extracellular space] <=> L-alanyl-L-threonine [periplasm]

196. L-alanyl-L-threonine transport via ABC system, periplasmatic
   L-alanyl-L-threonine [periplasm] + ATP [cytosol] + Water [cytosol] => ADP [cytosol] + L-alanyl-L-threonine [cytosol] + proton [cytosol] + hydrogenphosphate [cytosol]

197. D-alanine diffusion extracellular to periplasm
   D-alanine [extracellular space] <=> D-alanine [periplasm]

198. D-Alanine Transport via Proton Symport, periplasmatic
   D-alanine [periplasm] + proton [periplasm] <=> D-alanine [cytosol] + proton [cytosol]

199. L-alanine diffusion extracellular to periplasm
   L-alanine [extracellular space] <=> L-alanine [periplasm]

200. Transport of Alanine via Pat4, periplasmatic
   L-alanine [periplasm] <=> L-alanine [cytosol]

201. L-alanine transport in via proton symport, periplasmatic
   L-alanine [periplasm] + proton [periplasm] => L-alanine [cytosol] + proton [cytosol]

202. Allantoin diffusion extracellular to periplasm
   Allantoin [extracellular space] <=> Allantoin [periplasm]

203. Allatoin transport in via proton symport, periplasmatic
   Allantoin [periplasm] + proton [periplasm] <=> Allantoin [cytosol] + proton [cytosol]

204. 4-Hydroxyalprazolam Glucuronide diffusion extracellular to periplasm
   4-Hydroxyalprazolam Glucuronide [extracellular space] <=> 4-Hydroxyalprazolam Glucuronide [periplasm]

205. Glucuronate transport in via proton symport 4-Hydroxyalprazolam Glucuronide, periplasmatic
   4-Hydroxyalprazolam Glucuronide [periplasm] + proton [periplasm] => 4-Hydroxyalprazolam Glucuronide [cytosol] + proton [cytosol]

206. beta-glucuronidase reaction product export 4-Hydroxyalprazolam, periplasmatic
   4-Hydroxyalprazolam [cytosol] => 4-Hydroxyalprazolam [periplasm]

207. 4-Hydroxyalprazolam diffusion extracellular to periplasm
   4-Hydroxyalprazolam [extracellular space] <=> 4-Hydroxyalprazolam [periplasm]

208. Alpha-Hydroxyalprazolam Glucuronide diffusion extracellular to periplasm
   Alpha-Hydroxyalprazolam Glucuronide [extracellular space] <=> Alpha-Hydroxyalprazolam Glucuronide [periplasm]

209. Glucuronate transport in via proton symport Alpha-Hydroxyalprazolam Glucuronide, periplasmatic
   Alpha-Hydroxyalprazolam Glucuronide [periplasm] + proton [periplasm] => Alpha-Hydroxyalprazolam Glucuronide [cytosol] + proton [cytosol]

210. beta-glucuronidase reaction product export Alpha-Hydroxyalprazolam, periplasmatic
   Alpha-Hydroxyalprazolam [cytosol] => Alpha-Hydroxyalprazolam [periplasm]

211. Alpha-Hydroxyalprazolam diffusion extracellular to periplasm
   Alpha-Hydroxyalprazolam [extracellular space] <=> Alpha-Hydroxyalprazolam [periplasm]

212. Desmethylalfentanil Glucuronide (AM14 Glucuronide) diffusion extracellular to periplasm
   Desmethylalfentanil Glucuronide (AM14 Glucuronide) [extracellular space] <=> Desmethylalfentanil Glucuronide (AM14 Glucuronide) [periplasm]

213. Glucuronate transport in via proton symport Desmethylalfentanil Glucuronide (AM14 Glucuronide), periplasmatic
   Desmethylalfentanil Glucuronide (AM14 Glucuronide) [periplasm] + proton [periplasm] => Desmethylalfentanil Glucuronide (AM14 Glucuronide) [cytosol] + proton [cytosol]

214. beta-glucuronidase reaction product export Desmethylalfentanil (AM14), periplasmatic
   Desmethylalfentanil (AM14) [cytosol] => Desmethylalfentanil (AM14) [periplasm]

215. Desmethylalfentanil (AM14) diffusion extracellular to periplasm
   Desmethylalfentanil (AM14) [extracellular space] <=> Desmethylalfentanil (AM14) [periplasm]

216. beta-glucuronidase reaction product export AM1c (cyclosporine), periplasmatic
   AM1c (cyclosporine) [cytosol] => AM1c (cyclosporine) [periplasm]

217. AM1c (cyclosporine) diffusion extracellular to periplasm
   AM1c (cyclosporine) [extracellular space] <=> AM1c (cyclosporine) [periplasm]

218. AM1c-glucuronide (cyclosporine) diffusion extracellular to periplasm
   AM1c-glucuronide (cyclosporine) [extracellular space] <=> AM1c-glucuronide (cyclosporine) [periplasm]

219. Glucuronate transport in via proton symport AM1c-glucuronide (cyclosporine), periplasmatic
   AM1c-glucuronide (cyclosporine) [periplasm] + proton [periplasm] => AM1c-glucuronide (cyclosporine) [cytosol] + proton [cytosol]

220. N-(4-Hydroxyphenyl)Propanamide Glucuronide (AM5 Glucuronide) diffusion extracellular to periplasm
   N-(4-Hydroxyphenyl)Propanamide Glucuronide (AM5 Glucuronide) [extracellular space] <=> N-(4-Hydroxyphenyl)Propanamide Glucuronide (AM5 Glucuronide) [periplasm]

221. Glucuronate transport in via proton symport N-(4-Hydroxyphenyl)Propanamide Glucuronide (AM5 Glucuronide), periplasmatic
   N-(4-Hydroxyphenyl)Propanamide Glucuronide (AM5 Glucuronide) [periplasm] + proton [periplasm] => N-(4-Hydroxyphenyl)Propanamide Glucuronide (AM5 Glucuronide) [cytosol] + proton [cytosol]

222. beta-glucuronidase reaction product export N-(4-Hydroxyphenyl)Propanamide (AM5), periplasmatic
   N-(4-Hydroxyphenyl)Propanamide (AM5) [cytosol] => N-(4-Hydroxyphenyl)Propanamide (AM5) [periplasm]

223. N-(4-Hydroxyphenyl)Propanamide (AM5) diffusion extracellular to periplasm
   N-(4-Hydroxyphenyl)Propanamide (AM5) [extracellular space] <=> N-(4-Hydroxyphenyl)Propanamide (AM5) [periplasm]

224. Desmethylnoralfentanil Glucuronide (AM6 Glucuronide) diffusion extracellular to periplasm
   Desmethylnoralfentanil Glucuronide (AM6 Glucuronide) [extracellular space] <=> Desmethylnoralfentanil Glucuronide (AM6 Glucuronide) [periplasm]

225. Glucuronate transport in via proton symport Desmethylnoralfentanil Glucuronide (AM6 Glucuronide), periplasmatic
   Desmethylnoralfentanil Glucuronide (AM6 Glucuronide) [periplasm] + proton [periplasm] => Desmethylnoralfentanil Glucuronide (AM6 Glucuronide) [cytosol] + proton [cytosol]

226. beta-glucuronidase reaction product export Desmethylnoralfentanil (AM6), periplasmatic
   Desmethylnoralfentanil (AM6) [cytosol] => Desmethylnoralfentanil (AM6) [periplasm]

227. Desmethylnoralfentanil (AM6) diffusion extracellular to periplasm
   Desmethylnoralfentanil (AM6) [extracellular space] <=> Desmethylnoralfentanil (AM6) [periplasm]

228. Carboxylamiodarone Glucuronide (M19) diffusion extracellular to periplasm
   Carboxylamiodarone Glucuronide (M19) [extracellular space] <=> Carboxylamiodarone Glucuronide (M19) [periplasm]

229. Glucuronate transport in via proton symport Carboxylamiodarone Glucuronide (M19), periplasmatic
   Carboxylamiodarone Glucuronide (M19) [periplasm] + proton [periplasm] => Carboxylamiodarone Glucuronide (M19) [cytosol] + proton [cytosol]

230. beta-glucuronidase reaction product export Carboxylamiodarone (M12), periplasmatic
   Carboxylamiodarone (M12) [cytosol] => Carboxylamiodarone (M12) [periplasm]

231. Carboxylamiodarone (M12) diffusion extracellular to periplasm
   Carboxylamiodarone (M12) [extracellular space] <=> Carboxylamiodarone (M12) [periplasm]

232. Amiodarone Glucuronide (M16) diffusion extracellular to periplasm
   Amiodarone Glucuronide (M16) [extracellular space] <=> Amiodarone Glucuronide (M16) [periplasm]

233. Glucuronate transport in via proton symport Amiodarone Glucuronide (M16), periplasmatic
   Amiodarone Glucuronide (M16) [periplasm] + proton [periplasm] => Amiodarone Glucuronide (M16) [cytosol] + proton [cytosol]

234. beta-glucuronidase reaction product export Amiodarone, periplasmatic
   Amiodarone [cytosol] => Amiodarone [periplasm]

235. Amiodarone diffusion extracellular to periplasm
   Amiodarone [extracellular space] <=> Amiodarone [periplasm]

236. Amantadine M6 Glucuronide diffusion extracellular to periplasm
   Amantadine M6 Glucuronide [extracellular space] <=> Amantadine M6 Glucuronide [periplasm]

237. Glucuronate transport in via proton symport Amantadine M6 Glucuronide, periplasmatic
   Amantadine M6 Glucuronide [periplasm] + proton [periplasm] => Amantadine M6 Glucuronide [cytosol] + proton [cytosol]

238. beta-glucuronidase reaction product export Oxidation Product Of M3 M6, periplasmatic
   Oxidation Product Of M3 M6 [cytosol] => Oxidation Product Of M3 M6 [periplasm]

239. Oxidation Product Of M3 M6 diffusion extracellular to periplasm
   Oxidation Product Of M3 M6 [extracellular space] <=> Oxidation Product Of M3 M6 [periplasm]

240. 4-Aminobenzoylglycine Glucuronide diffusion extracellular to periplasm
   4-Aminobenzoylglycine Glucuronide [extracellular space] <=> 4-Aminobenzoylglycine Glucuronide [periplasm]

241. Glucuronate transport in via proton symport 4-Aminobenzoylglycine Glucuronide, periplasmatic
   4-Aminobenzoylglycine Glucuronide [periplasm] + proton [periplasm] => 4-Aminobenzoylglycine Glucuronide [cytosol] + proton [cytosol]

242. beta-glucuronidase reaction product export 4-Aminobenzoylglycine, periplasmatic
   4-Aminobenzoylglycine [cytosol] => 4-Aminobenzoylglycine [periplasm]

243. 4-Aminobenzoylglycine diffusion extracellular to periplasm
   4-Aminobenzoylglycine [extracellular space] <=> 4-Aminobenzoylglycine [periplasm]

244. 7-Amino Nitrozepam diffusion extracellular to periplasm
   7-Amino Nitrozepam [extracellular space] <=> 7-Amino Nitrozepam [periplasm]

245. L-arabinose diffusion extracellular to periplasm
   L-arabinose [extracellular space] <=> L-arabinose [periplasm]

246. L-arabinose transport via ABC system, periplasmatic, EC 3.6.3.17
   L-arabinose [periplasm] + ATP [cytosol] + Water [cytosol] => ADP [cytosol] + L-arabinose [cytosol] + proton [cytosol] + hydrogenphosphate [cytosol]

247. Arbutin diffusion extracellular to periplasm
   Arbutin [extracellular space] <=> Arbutin [periplasm]

248. arbutin transport via PEP:Pyr PTS, periplasmatic
   Arbutin [periplasm] + Phosphoenolpyruvate [cytosol] => Arbutin 6-phosphate [cytosol] + Pyruvate [cytosol]

249. L-arginine diffusion extracellular to periplasm
   L-arginine [extracellular space] <=> L-arginine [periplasm]

250. Y+Lat2 Utilized Transport, periplasmatic
   L-arginine [periplasm] + Ornithine [cytosol] <=> L-arginine [cytosol] + Ornithine [periplasm]

251. ornithine transport via ABC system, periplasmatic, EC 3.6.3.21
   ATP [cytosol] + Water [cytosol] + Ornithine [periplasm] => ADP [cytosol] + proton [cytosol] + Ornithine [cytosol] + hydrogenphosphate [cytosol]

252. putrescine/ornithine antiporter, periplasmatic
   Ornithine [cytosol] + Putrescine [periplasm] <=> Ornithine [periplasm] + Putrescine [cytosol]

253. Ornithine diffusion extracellular to periplasm
   Ornithine [extracellular space] <=> Ornithine [periplasm]

254. putrescine excretion (cytosol to extracellular), periplasmatic
   Putrescine [cytosol] => Putrescine [periplasm]

255. Putrescine-ABC transport, periplasmatic, EC 3.6.3.31
   ATP [cytosol] + Water [cytosol] + Putrescine [periplasm] => ADP [cytosol] + proton [cytosol] + hydrogenphosphate [cytosol] + Putrescine [cytosol]

256. putrescine transport in via proton symport, periplasmatic
   proton [periplasm] + Putrescine [periplasm] => proton [cytosol] + Putrescine [cytosol]

257. Putrescine diffusion extracellular to periplasm
   Putrescine [extracellular space] <=> Putrescine [periplasm]

258. L-asparagine diffusion extracellular to periplasm
   L-asparagine [extracellular space] <=> L-asparagine [periplasm]

259. L-asparagine reversible transport via proton symport, periplasmatic
   L-asparagine [periplasm] + proton [periplasm] <=> L-asparagine [cytosol] + proton [cytosol]

260. arsenite diffusion extracellular to periplasm
   arsenite [extracellular space] <=> arsenite [periplasm]

261. arsenite transport via diffusion, periplasmatic
   arsenite [periplasm] <=> arsenite [cytosol]

262. arsenate diffusion extracellular to periplasm
   arsenate [extracellular space] <=> arsenate [periplasm]

263. Arsenate transport via permease, periplasmatic
   arsenate [periplasm] <=> arsenate [cytosol]

264. L-aspartate diffusion extracellular to periplasm
   L-aspartate [extracellular space] <=> L-aspartate [periplasm]

265. L-aspartate transport via ABC system, periplasmatic, EC 3.6.3.21
   L-aspartate [periplasm] + ATP [cytosol] + Water [cytosol] => ADP [cytosol] + L-aspartate [cytosol] + proton [cytosol] + hydrogenphosphate [cytosol]

266. Aspartate transport via proton symport (2 H) irreversible, periplasmatic
   L-aspartate [periplasm] + 2 proton [periplasm] => L-aspartate [cytosol] + 2 proton [cytosol]

267. L-asparate transport via proton symport (3 H), periplasmatic
   L-aspartate [periplasm] + 3 proton [periplasm] => L-aspartate [cytosol] + 3 proton [cytosol]

268. beta-glucuronidase reaction product export atorvastatin-acid, periplasmatic
   atorvastatin-acid [cytosol] => atorvastatin-acid [periplasm]

269. atorvastatin-acid diffusion extracellular to periplasm
   atorvastatin-acid [extracellular space] <=> atorvastatin-acid [periplasm]

270. atorvastatin-acyl-glucuronide / G2 diffusion extracellular to periplasm
   atorvastatin-acyl-glucuronide / G2 [extracellular space] <=> atorvastatin-acyl-glucuronide / G2 [periplasm]

271. Glucuronate transport in via proton symport atorvastatin-acyl-glucuronide / G2, periplasmatic
   atorvastatin-acyl-glucuronide / G2 [periplasm] + proton [periplasm] => atorvastatin-acyl-glucuronide / G2 [cytosol] + proton [cytosol]

272. atorvastatin-ether-glucuronide -G1 diffusion extracellular to periplasm
   atorvastatin-ether-glucuronide -G1 [extracellular space] <=> atorvastatin-ether-glucuronide -G1 [periplasm]

273. Glucuronate transport in via proton symport atorvastatin-ether-glucuronide -G1, periplasmatic
   atorvastatin-ether-glucuronide -G1 [periplasm] + proton [periplasm] => atorvastatin-ether-glucuronide -G1 [cytosol] + proton [cytosol]

274. atorvastatin-lactone-ether-glucuronide / G3 diffusion extracellular to periplasm
   atorvastatin-lactone-ether-glucuronide / G3 [extracellular space] <=> atorvastatin-lactone-ether-glucuronide / G3 [periplasm]

275. Glucuronate transport in via proton symport atorvastatin-lactone-ether-glucuronide / G3, periplasmatic
   atorvastatin-lactone-ether-glucuronide / G3 [periplasm] + proton [periplasm] => atorvastatin-lactone-ether-glucuronide / G3 [cytosol] + proton [cytosol]

276. beta-glucuronidase reaction product export atorvastatin-lactone, periplasmatic
   atorvastatin-lactone [cytosol] => atorvastatin-lactone [periplasm]

277. atorvastatin-lactone diffusion extracellular to periplasm
   atorvastatin-lactone [extracellular space] <=> atorvastatin-lactone [periplasm]

278. Bis-(P-Hydroxy-Phenyl)-Pyridyl-2-Methane Glucuronide diffusion extracellular to periplasm
   Bis-(P-Hydroxy-Phenyl)-Pyridyl-2-Methane Glucuronide [extracellular space] <=> Bis-(P-Hydroxy-Phenyl)-Pyridyl-2-Methane Glucuronide [periplasm]

279. Glucuronate transport in via proton symport Bis-(P-Hydroxy-Phenyl)-Pyridyl-2-Methane Glucuronide, periplasmatic
   Bis-(P-Hydroxy-Phenyl)-Pyridyl-2-Methane Glucuronide [periplasm] + proton [periplasm] => Bis-(P-Hydroxy-Phenyl)-Pyridyl-2-Methane Glucuronide [cytosol] + proton [cytosol]

280. beta-glucuronidase reaction product export (Bis-(P-Hydroxyphenyl)-Pyridyl-2-Methane, periplasmatic
   (Bis-(P-Hydroxyphenyl)-Pyridyl-2-Methane [cytosol] => (Bis-(P-Hydroxyphenyl)-Pyridyl-2-Methane [periplasm]

281. (Bis-(P-Hydroxyphenyl)-Pyridyl-2-Methane diffusion extracellular to periplasm
   (Bis-(P-Hydroxyphenyl)-Pyridyl-2-Methane [extracellular space] <=> (Bis-(P-Hydroxyphenyl)-Pyridyl-2-Methane [periplasm]

282. beta-glucuronidase reaction product export BILR 355, periplasmatic
   BILR 355 [cytosol] => BILR 355 [periplasm]

283. BILR 355 diffusion extracellular to periplasm
   BILR 355 [extracellular space] <=> BILR 355 [periplasm]

284. BILR M10 diffusion extracellular to periplasm
   BILR M10 [extracellular space] <=> BILR M10 [periplasm]

285. Glucuronate transport in via proton symport BILR M10, periplasmatic
   BILR M10 [periplasm] + proton [periplasm] => BILR M10 [cytosol] + proton [cytosol]

286. BILR M12 diffusion extracellular to periplasm
   BILR M12 [extracellular space] <=> BILR M12 [periplasm]

287. Glucuronate transport in via proton symport BILR M12, periplasmatic
   BILR M12 [periplasm] + proton [periplasm] => BILR M12 [cytosol] + proton [cytosol]

288. beta-glucuronidase reaction product export BILR M14, periplasmatic
   BILR M14 [cytosol] => BILR M14 [periplasm]

289. BILR M14 diffusion extracellular to periplasm
   BILR M14 [extracellular space] <=> BILR M14 [periplasm]

290. BILR M15 diffusion extracellular to periplasm
   BILR M15 [extracellular space] <=> BILR M15 [periplasm]

291. Glucuronate transport in via proton symport BILR M15, periplasmatic
   BILR M15 [periplasm] + proton [periplasm] => BILR M15 [cytosol] + proton [cytosol]

292. BILR M16 diffusion extracellular to periplasm
   BILR M16 [extracellular space] <=> BILR M16 [periplasm]

293. Glucuronate transport in via proton symport BILR M16, periplasmatic
   BILR M16 [periplasm] + proton [periplasm] => BILR M16 [cytosol] + proton [cytosol]

294. beta-glucuronidase reaction product export BILR M7, periplasmatic
   BILR M7 [cytosol] => BILR M7 [periplasm]

295. BILR M7 diffusion extracellular to periplasm
   BILR M7 [extracellular space] <=> BILR M7 [periplasm]

296. Bosentan Glucuronide diffusion extracellular to periplasm
   Bosentan Glucuronide [extracellular space] <=> Bosentan Glucuronide [periplasm]

297. Glucuronate transport in via proton symport Bosentan Glucuronide, periplasmatic
   Bosentan Glucuronide [periplasm] + proton [periplasm] => Bosentan Glucuronide [cytosol] + proton [cytosol]

298. beta-glucuronidase reaction product export Bosentan, periplasmatic
   Bosentan [cytosol] => Bosentan [periplasm]

299. Bosentan diffusion extracellular to periplasm
   Bosentan [extracellular space] <=> Bosentan [periplasm]

300. Biotin diffusion extracellular to periplasm
   Biotin [extracellular space] <=> Biotin [periplasm]

301. Biotin uptake via permease (reversible), periplasmatic
   Biotin [periplasm] <=> Biotin [cytosol]

302. butanesulfonate diffusion extracellular to periplasm
   butanesulfonate [extracellular space] <=> butanesulfonate [periplasm]

303. butanesulfonate transport via ABC system, periplasmatic
   ATP [cytosol] + butanesulfonate [periplasm] + Water [cytosol] => ADP [cytosol] + butanesulfonate [cytosol] + proton [cytosol] + hydrogenphosphate [cytosol]

304. butyrate diffusion extracellular to periplasm
   Butyrate [extracellular space] <=> Butyrate [periplasm]

305. Butyrate Transport via Proton Symport, Reversible, periplasmatic
   Butyrate [periplasm] + proton [periplasm] <=> Butyrate [cytosol] + proton [cytosol]

306. Benzamide transport via proton symport, periplasm
   Benzamide [periplasm] + proton [periplasm] <=> Benzamide [cytosol] + proton [cytosol]

307. Benzoic Acid Glucuronide diffusion extracellular to periplasm
   Benzoic Acid Glucuronide [extracellular space] <=> Benzoic Acid Glucuronide [periplasm]

308. Glucuronate transport in via proton symport Benzoic Acid Glucuronide, periplasmatic
   Benzoic Acid Glucuronide [periplasm] + proton [periplasm] => Benzoic Acid Glucuronide [cytosol] + proton [cytosol]

309. beta-glucuronidase reaction product export Benzoate, periplasmatic
   benzoate [cytosol] => benzoate [periplasm]

310. benzoate diffusion extracellular to periplasm
   benzoate [extracellular space] <=> benzoate [periplasm]

311. chenodeoxycholate diffusion extracellular to periplasm
   chenodeoxycholate [extracellular space] <=> chenodeoxycholate [periplasm]

312. Bile acid transport, chenodeoxycholate, periplasmatic
   chenodeoxycholate [periplasm] + proton [periplasm] <=> chenodeoxycholate [cytosol] + proton [cytosol]

313. calcium(2+) diffusion extracellular to periplasm, EC 3.6.3.8
   calcium(2+) [extracellular space] <=> calcium(2+) [periplasm]

314. Calcium transport via proton antiport, irreversible, periplasmatic
   calcium(2+) [periplasm] + proton [cytosol] => calcium(2+) [cytosol] + proton [periplasm]

315. S-carboxy ibuprofen glucuronide diffusion extracellular to periplasm
   S-carboxy ibuprofen glucuronide [extracellular space] <=> S-carboxy ibuprofen glucuronide [periplasm]

316. Glucuronate transport in via proton symport (in),S-carboxy ibuprofen glucuronide, periplasmatic
   S-carboxy ibuprofen glucuronide [periplasm] + proton [periplasm] => S-carboxy ibuprofen glucuronide [cytosol] + proton [cytosol]

317. beta-glucuronidase reaction product export,S-carboxy ibuprofen, periplasmatic
   S-carboxy ibuprofen [cytosol] => S-carboxy ibuprofen [periplasm]

318. S-carboxy ibuprofen diffusion extracellular to periplasm
   S-carboxy ibuprofen [extracellular space] <=> S-carboxy ibuprofen [periplasm]

319. Cob(I)alamin diffusion extracellular to periplasm
   Cob(I)alamin [extracellular space] <=> Cob(I)alamin [periplasm]

320. Cob(1)alamin transport via ABC system, periplasmatic, EC 3.6.3.33
   ATP [cytosol] + Cob(I)alamin [periplasm] + Water [cytosol] => ADP [cytosol] + Cob(I)alamin [cytosol] + proton [cytosol] + hydrogenphosphate [cytosol]

321. Cobalamin secretion, periplasmatic
   Cob(I)alamin [cytosol] => Cob(I)alamin [periplasm]

322. Cob(II)alamin diffusion extracellular to periplasm
   Cob(II)alamin [extracellular space] <=> Cob(II)alamin [periplasm]

323. Cob(II)alamin transport via ABC system, periplasmatic
   ATP [cytosol] + Cob(II)alamin [periplasm] + Water [cytosol] => ADP [cytosol] + Cob(II)alamin [cytosol] + proton [cytosol] + hydrogenphosphate [cytosol]

324. Carbamazepine Glucuronide diffusion extracellular to periplasm
   Carbamazepine Glucuronide [extracellular space] <=> Carbamazepine Glucuronide [periplasm]

325. Glucuronate transport in via proton symport Carbamazepine Glucuronide, periplasmatic
   Carbamazepine Glucuronide [periplasm] + proton [periplasm] => Carbamazepine Glucuronide [cytosol] + proton [cytosol]

326. beta-glucuronidase reaction product export Carbamazepine, periplasmatic
   Carbamazepine [cytosol] => Carbamazepine [periplasm]

327. Carbamazepine diffusion extracellular to periplasm
   Carbamazepine [extracellular space] <=> Carbamazepine [periplasm]

328. cadmium transport out via ABC system, periplasmatic
   ATP [cytosol] + Cadmium [cytosol] + Water [cytosol] => ADP [cytosol] + Cadmium [periplasm] + proton [cytosol] + hydrogenphosphate [cytosol]

329. Cadmium diffusion extracellular to periplasm
   Cadmium [extracellular space] <=> Cadmium [periplasm]

330. CD6168 Glucuronide diffusion extracellular to periplasm
   CD6168 Glucuronide [extracellular space] <=> CD6168 Glucuronide [periplasm]

331. Glucuronate transport in via proton symport CD6168 Glucuronide, periplasmatic
   CD6168 Glucuronide [periplasm] + proton [periplasm] => CD6168 Glucuronide [cytosol] + proton [cytosol]

332. beta-glucuronidase reaction product export CD6168, periplasmatic
   CD6168 [cytosol] => CD6168 [periplasm]

333. CD6168 diffusion extracellular to periplasm
   CD6168 [extracellular space] <=> CD6168 [periplasm]

334. cellobiose diffusion extracellular to periplasm
   cellobiose [extracellular space] <=> cellobiose [periplasm]

335. cellobiose transport via PEPPyr PTS, periplasmatic
   cellobiose [periplasm] + Phosphoenolpyruvate [cytosol] => 6-Phospho-beta-D-glucosyl-(1,4)-D-glucose [cytosol] + Pyruvate [cytosol]

336. L-cysteinylglycine diffusion extracellular to periplasm
   L-cysteinylglycine [extracellular space] <=> L-cysteinylglycine [periplasm]

337. L-cysteinylglycine transport via ABC system, periplasmatic
   ATP [cytosol] + L-cysteinylglycine [periplasm] + Water [cytosol] => ADP [cytosol] + L-cysteinylglycine [cytosol] + proton [cytosol] + hydrogenphosphate [cytosol]

338. Chloramphenicol 3-Glucuronide diffusion extracellular to periplasm
   Chloramphenicol 3-Glucuronide [extracellular space] <=> Chloramphenicol 3-Glucuronide [periplasm]

339. Glucuronate transport in via proton symport Chloramphenicol 3-Glucuronide, periplasmatic
   Chloramphenicol 3-Glucuronide [periplasm] + proton [periplasm] => Chloramphenicol 3-Glucuronide [cytosol] + proton [cytosol]

340. beta-glucuronidase reaction product export Chloramphenicol, periplasmatic
   Chloramphenicol [cytosol] => Chloramphenicol [periplasm]

341. Chloramphenicol diffusion extracellular to periplasm
   Chloramphenicol [extracellular space] <=> Chloramphenicol [periplasm]

342. Cholate diffusion extracellular to periplasm
   Cholate [extracellular space] <=> Cholate [periplasm]

343. Bile acid transport, cholate, periplasmatic
   Cholate [periplasm] + proton [periplasm] <=> Cholate [cytosol] + proton [cytosol]

344. Choline diffusion extracellular to periplasm
   Choline [extracellular space] <=> Choline [periplasm]

345. choline transport via proton symport, reversible, periplasmatic
   Choline [periplasm] + proton [periplasm] <=> Choline [cytosol] + proton [cytosol]

346. Citrate diffusion extracellular to periplasm
   Citrate [extracellular space] <=> Citrate [periplasm]

347. Citrate transport via succinate antiport, periplasmatic
   Citrate [periplasm] + Succinate [cytosol] <=> Citrate [cytosol] + Succinate [periplasm]

348. succinate transport via proton symport (2 H), periplasmatic
   2 proton [periplasm] + Succinate [periplasm] => 2 proton [cytosol] + Succinate [cytosol]

349. Succinate transport via diffusion, periplasmatic
   Succinate [cytosol] <=> Succinate [periplasm]

350. Succintate transport via proton symport (3 H), periplasmatic
   3 proton [periplasm] + Succinate [periplasm] => 3 proton [cytosol] + Succinate [cytosol]

351. Succinate diffusion extracellular to periplasm
   Succinate [extracellular space] <=> Succinate [periplasm]

352. Carboxycelecoxib Glucuronide diffusion extracellular to periplasm
   Carboxycelecoxib Glucuronide [extracellular space] <=> Carboxycelecoxib Glucuronide [periplasm]

353. Glucuronate transport in via proton symport Carboxycelecoxib Glucuronide, periplasmatic
   Carboxycelecoxib Glucuronide [periplasm] + proton [periplasm] => Carboxycelecoxib Glucuronide [cytosol] + proton [cytosol]

354. beta-glucuronidase reaction product export Carboxycelecoxib, periplasmatic
   Carboxycelecoxib [cytosol] => Carboxycelecoxib [periplasm]

355. Carboxycelecoxib diffusion extracellular to periplasm
   Carboxycelecoxib [extracellular space] <=> Carboxycelecoxib [periplasm]

356. Celecoxib Glucuronide diffusion extracellular to periplasm
   Celecoxib Glucuronide [extracellular space] <=> Celecoxib Glucuronide [periplasm]

357. Glucuronate transport in via proton symport Celecoxib Glucuronide, periplasmatic
   Celecoxib Glucuronide [periplasm] + proton [periplasm] => Celecoxib Glucuronide [cytosol] + proton [cytosol]

358. beta-glucuronidase reaction product export Celecoxib, periplasmatic
   Celecoxib [cytosol] => Celecoxib [periplasm]

359. Celecoxib diffusion extracellular to periplasm
   Celecoxib [extracellular space] <=> Celecoxib [periplasm]

360. beta-glucuronidase reaction product export Clopidogrel Carboxylic Acid, periplasmatic
   Clopidogrel Carboxylic Acid [cytosol] => Clopidogrel Carboxylic Acid [periplasm]

361. Clopidogrel Carboxylic Acid diffusion extracellular to periplasm
   Clopidogrel Carboxylic Acid [extracellular space] <=> Clopidogrel Carboxylic Acid [periplasm]

362. Clopidogrel Acyl-Beta-D-Glucuronide diffusion extracellular to periplasm
   Clopidogrel Acyl-Beta-D-Glucuronide [extracellular space] <=> Clopidogrel Acyl-Beta-D-Glucuronide [periplasm]

363. Glucuronate transport in via proton symport Clopidogrel Acyl-Beta-D-Glucuronide, periplasmatic
   Clopidogrel Acyl-Beta-D-Glucuronide [periplasm] + proton [periplasm] => Clopidogrel Acyl-Beta-D-Glucuronide [cytosol] + proton [cytosol]

364. Chloride diffusion extracellular to periplasm
   Chloride [extracellular space] <=> Chloride [periplasm]

365. Major Facilitator(MFS) TCDB:2.A.1.14.6, periplasmatic
   Chloride [periplasm] <=> Chloride [cytosol]

366. carbon dioxide diffusion extracellular to periplasm
   Carbon dioxide [extracellular space] <=> Carbon dioxide [periplasm]

367. CO2 Transporter via Diffusion, periplasmatic
   Carbon dioxide [periplasm] <=> Carbon dioxide [cytosol]

368. Co2+ diffusion extracellular to periplasm
   Co2+ [extracellular space] <=> Co2+ [periplasm]

369. cobalt transport in/out via permease (no H+), periplasmatic
   Co2+ [cytosol] <=> Co2+ [periplasm]

370. L-Carnitine diffusion extracellular to periplasm
   L-Carnitine [extracellular space] <=> L-Carnitine [periplasm]

371. Carnitine/butyrobetaine antiporter, periplasmatic
   L-Carnitine [periplasm] + gamma-butyrobetaine [cytosol] <=> L-Carnitine [cytosol] + gamma-butyrobetaine [periplasm]

372. gamma-butyrobetaine diffusion extracellular to periplasm
   gamma-butyrobetaine [extracellular space] <=> gamma-butyrobetaine [periplasm]

373. beta-glucuronidase reaction product export cerivastatin-M1, periplasmatic
   cerivastatin-M1 [cytosol] => cerivastatin-M1 [periplasm]

374. cerivastatin-M1 diffusion extracellular to periplasm
   cerivastatin-M1 [extracellular space] <=> cerivastatin-M1 [periplasm]

375. beta-glucuronidase reaction product export cerivastatin-M23, periplasmatic
   cerivastatin-M23 [cytosol] => cerivastatin-M23 [periplasm]

Subsystem: Transport, periplasmatic